Folate Metabolism in an organism that the file does not name
Subsystem of Published model iVM679, a genome-scale metabolic model of an organism that the file does not name. It holds 10 reactions.
The model file names no subsystems; reactions are grouped by the subsystem or pathway that their identifiers have in BiGG, VMH, KEGG or MetaCyc, so a group may be only a fragment of its pathway.

1. 2-amino-4-hydroxy-6-hydroxymethyldihydropteridine diphosphokinase
   2ahhmp + atp => 2ahhmd + amp + h  (cytoplasm)

2. dihydropteroate synthase, EC 2.5.1.15
   2ahhmd + 4abz => dhpt + ppi  (cytoplasm)

3. 5,10-methylenetetrahydrofolate reductase (NADH), EC 1.5.1.20
   2 h + mlthf + nadh => 5mthf + nad  (cytoplasm)

4. methylenetetrahydrofolate dehydrogenase (NADP), EC 1.5.1.5
   mlthf + nadp <=> methf + nadph  (cytoplasm)

5. methenyltetrahydrofolate cyclohydrolase, EC 1.5.1.15, 3.5.4.9
   h2o + methf <=> 10fthf + h  (cytoplasm)

6. formyltetrahydrofolate deformylase, EC 3.5.1.10
   10fthf + h2o => for + h + thf  (cytoplasm)

7. formate-tetrahydrofolate ligase, EC 6.3.4.3
   atp + for + thf => 10fthf + adp + pi  (cytoplasm)

8. Tetrahydrofolate:L-glutamate gamma-ligase (ADP-forming), EC 6.3.2.17
   atp + glu-L + thf <=> adp + h + pi + thfglu  (cytoplasm)

9. alkaline phosphatase (Dihydroneopterin), EC 3.1.3.1
   ahdt + 3 h2o => dhnpt + 2 h + 3 pi  (cytoplasm)

10. 5-formethyltetrahydrofolate cyclo-ligase, EC 6.3.3.2
   5fthf + atp => adp + methf + pi  (cytoplasm)